THZPSN3 (BioSystemsUM/BioISO): Anaplerotic Reactions
Organism: Escherichia coli str. K-12 substr. MG1655
8 reactions and 10 genes.

1. Isocitrate lyase (ICL), EC 4.1.3.1
   Isocitrate → Glyoxylate + Succinate  (cytoplasm)
   Genes: aceA [b4015]

2. malate synthase (MALS), EC 4.1.3.2
   Acetyl-CoA + Glyoxylate + H2O → CoA + H+ + L-Malate  (cytoplasm)
   Genes: aceB [b4014] or glcB [b2976]

3. malic enzyme (NAD) (ME1), EC 1.1.1.38
   L-Malate + NAD+ → CO2 + NADH + Pyruvate  (cytoplasm)
   Genes: maeA [b1479]

4. malic enzyme (NADP) (ME2), EC 1.1.1.40
   L-Malate + NADP+ → CO2 + NADPH + Pyruvate  (cytoplasm)
   Genes: maeB [b2463]

5. inorganic diphosphatase (PPA), EC 3.6.1.1
   H2O + Diphosphate → H+ + 2 Phosphate  (cytoplasm)
   Genes: umpG [b2744] or ppa [b4226] or ppx [b2502]

6. inorganic triphosphatase (PPA2), EC 3.6.1.1
   H2O + Inorganic triphosphate → H+ + Phosphate + Diphosphate  (cytoplasm)
   Genes: ppx [b2502] or umpG [b2744]

7. phosphoenolpyruvate carboxylase (PPC), EC 4.1.1.31
   CO2 + H2O + Phosphoenolpyruvate → H+ + Oxaloacetate + Phosphate  (cytoplasm)
   Genes: ppc [b3956]

8. phosphoenolpyruvate carboxykinase (PPCK), EC 4.1.1.49
   ATP + Oxaloacetate → ADP + CO2 + Phosphoenolpyruvate  (cytoplasm)
   Genes: pck [b3403]

Genes: aceA, aceB, glcB, maeA, maeB, umpG, ppa, ppx, ppc, pck